Cell Envelope Biosynthesis in Achromobacter xylosoxidans
Subsystem of Achromobacter xylosoxidans GCF_001654705.1 (cristalzucsd/Achromobacter_xylosoxidans), a genome-scale metabolic model of Achromobacter xylosoxidans. It holds 115 reactions and 63 genes.
The model file names no subsystems; reactions are grouped by the subsystem or pathway that their identifiers have in BiGG, VMH, KEGG or MetaCyc, so a group may be only a fragment of its pathway.

1. Phosphoglucosamine mutase (PGAMT), EC 5.4.2.10
   D-Glucosamine 1-phosphate ⇌ D-Glucosamine 6-phosphate  (cytoplasm)
   Genes: G_WP_054501106__46__1 [WP_054501106.1]

2. UTP-glucose-1-phosphate uridylyltransferase (irreversible) (GALUi), EC 2.7.7.9, 2.7.7.64
   H+ + UTP + D-Glucose 1-phosphate → Diphosphate + UDPglucose  (cytoplasm)
   Genes: G_WP_054501770__46__1 [WP_054501770.1]

3. Undecaprenyl-phosphate glucose phosphotransferase (UDPGPT)
   UDPglucose + Undecaprenyl phosphate ⇌ Undecaprenol-diphosphate-glucose + UMP  (cytoplasm)
   Genes: G_WP_054503052__46__1 [WP_054503052.1]

4. UDPglucose 6-dehydrogenase (UDPGD), EC 1.1.1.22
   2 NAD+ + UDPglucose + H2O → 3 H+ + 2 NADH + UDP-D-glucuronate  (cytoplasm)
   Genes: G_WP_064524573__46__1 [WP_064524573.1] or G_WP_054502611__46__1 [WP_054502611.1]

5. Glucosamine-1-phosphate N-acetyltransferase (G1PACT), EC 2.3.1.4, 2.3.1.157
   D-Glucosamine 1-phosphate + Acetyl-CoA → H+ + N-Acetyl-D-glucosamine 1-phosphate + CoA  (cytoplasm)
   Genes: G_WP_064524572__46__1 [WP_064524572.1]

6. UDP-N-acetylglucosamine diphosphorylase (UAGDP), EC 2.7.7.23
   H+ + N-Acetyl-D-glucosamine 1-phosphate + UTP → Diphosphate + UDP-N-acetyl-D-glucosamine  (cytoplasm)
   Genes: G_WP_064524572__46__1 [WP_064524572.1]

7. UDP-N-acetylglucosamine 1-carboxyvinyltransferase (UAGCVT), EC 2.5.1.7
   Phosphoenolpyruvate + UDP-N-acetyl-D-glucosamine → Phosphate + UDP-N-acetyl-3-O-(1-carboxyvinyl)-D-glucosamine  (cytoplasm)
   Genes: G_WP_064527080__46__1 [WP_064527080.1] or G_WP_054503733__46__1 [WP_054503733.1]

8. UDP-N-acetylenolpyruvoylglucosamine reductase (UAPGR), EC 1.3.1.98
   H+ + UDP-N-acetyl-3-O-(1-carboxyvinyl)-D-glucosamine + NADPH → UDP-N-acetylmuramate + NADP+  (cytoplasm)
   Genes: G_WP_064523877__46__1 [WP_064523877.1]

9. UDP-N-acetylmuramoyl-L-alanine synthetase (UAMAS), EC 6.3.2.8
   UDP-N-acetylmuramate + ATP + L-Alanine → H+ + ADP + Phosphate + UDP-N-acetylmuramoyl-L-alanine  (cytoplasm)
   Genes: G_WP_064527137__46__1 [WP_064527137.1]

10. UDP-N-acetylmuramoyl-L-alanyl-D-glutamate synthetase (UAMAGS), EC 6.3.2.9
   ATP + UDP-N-acetylmuramoyl-L-alanine + D-Glutamate → H+ + ADP + Phosphate + UDP-N-acetylmuramoyl-L-alanyl-D-glutamate  (cytoplasm)
   Genes: G_WP_064527133__46__1 [WP_064527133.1]

11. UDP-N-acetylmuramoyl-L-alanyl-D-glutamyl-meso-2,6-diaminopimelate synthetase (UAAGDS), EC 6.3.2.13
   ATP + Meso-2,6-Diaminoheptanedioate + UDP-N-acetylmuramoyl-L-alanyl-D-glutamate → H+ + ADP + Phosphate + UDP-N-acetylmuramoyl-L-alanyl-D-gamma-glutamyl-meso-2,6-diaminopimelate  (cytoplasm)
   Genes: G_WP_054501917__46__1 [WP_054501917.1]

12. UDP-N-acetylmuramoyl-L-alanyl-D-glutamyl-meso-2,6-diaminopimeloyl-D-alanyl-D-alanine synthetase (UGMDDS), EC 6.3.2.10
   ATP + UDP-N-acetylmuramoyl-L-alanyl-D-gamma-glutamyl-meso-2,6-diaminopimelate + D-Alanyl-D-alanine → H+ + ADP + Phosphate + UDP-N-acetylmuramoyl-L-alanyl-D-glutamyl-meso-2,6-diaminopimeloyl-D-alanyl-D-alanine  (cytoplasm)
   Genes: G_WP_054501917__46__1 [WP_054501917.1]

13. Phospho-N-acetylmuramoyl-pentapeptide-transferase (meso-2,6-diaminopimelate) (PAPPT3), EC 2.7.8.13
   UDP-N-acetylmuramoyl-L-alanyl-D-glutamyl-meso-2,6-diaminopimeloyl-D-alanyl-D-alanine + Undecaprenyl phosphate → UMP + Undecaprenyl-diphospho-N-acetylmuramoyl-L-alanyl-D-glutamyl-meso-2,6-diaminopimeloyl-D-alanyl-D-alanine  (cytoplasm)
   Genes: G_WP_049071384__46__1 [WP_049071384.1]

14. UDP-N-acetylglucosamine-N-acetylmuramyl-(pentapeptide)pyrophosphoryl-undecaprenol N-acetylglucosamine transferase (UAGPT3), EC 2.4.1.227
   Undecaprenyl-diphospho-N-acetylmuramoyl-L-alanyl-D-glutamyl-meso-2,6-diaminopimeloyl-D-alanyl-D-alanine + UDP-N-acetyl-D-glucosamine → H+ + Undecaprenyl-diphospho-N-acetylmuramoyl-(N-acetylglucosamine)-L-ala-D-glu-meso-2,6-diaminopimeloyl-D-ala-D-ala + UDP  (cytoplasm)
   Genes: G_WP_064527135__46__1 [WP_064527135.1]

15. UDP-N-acetylglucosamine:undecaprenylphosphate N-acetylglucosamine -1-phosphate transferase (ACGAMT)
   UDP-N-acetyl-D-glucosamine + Undecaprenyl phosphate → UMP + Undecaprenyl diphospho N-acetyl-glucosamine  (cytoplasm)
   Genes: G_WP_054500664__46__1 [WP_054500664.1]

16. Mannose-1-phosphate guanylyltransferase (GDP) (MAN1PT2), EC 2.7.7.22
   H+ + D-Mannose 1-phosphate + GDP → Phosphate + GDP-D-mannose  (cytoplasm)
   Genes: G_WP_054503053__46__1 [WP_054503053.1]

17. GDP-D-mannose dehydratase (GMAND), EC 4.2.1.47
   GDP-D-mannose → H2O + GDP-4-dehydro-6-deoxy-D-mannose  (cytoplasm)
   Genes: G_WP_054503055__46__1 [WP_054503055.1]

18. GDP-4-dehydro-6-deoxy-D-mannose epimerase (GDMANE), EC 5
   GDP-4-dehydro-6-deoxy-D-mannose → GDP-4-oxo-L-fucose  (cytoplasm)
   Genes: G_WP_054503056__46__1 [WP_054503056.1]

19. GDP-4-oxo-L-fucose reductase (GOFUCR), EC 1.1.1.271
   H+ + GDP-4-oxo-L-fucose + NADPH → NADP+ + GDP-L-fucose  (cytoplasm)
   Genes: G_WP_054503056__46__1 [WP_054503056.1]

20. GDP-mannose mannosyl hydrolase (GDPMNH)
   GDP-D-mannose + H2O → H+ + GDP + D-Mannose  (cytoplasm)
   Genes: G_WP_155755505__46__1 [WP_155755505.1]

21. Myo-inositol 1-phosphatase (MI1PP), EC 3.1.3.25
   1D-myo-Inositol 1-phosphate + H2O → Phosphate + Myo-Inositol  (cytoplasm)
   Genes: G_WP_064527147__46__1 [WP_064527147.1] or G_WP_049072914__46__1 [WP_049072914.1]

22. UDP-N-acetyl-D-mannosamine oxidoreductase (UACMAMO), EC 1.1.1.336
   2 NAD+ + UDP-N-acetyl-D-mannosamine + H2O → 3 H+ + UDP-N-acetyl-D-mannosaminouronate + 2 NADH  (cytoplasm)
   Genes: G_WP_064528585__46__1 [WP_064528585.1]

23. Fatty-acid-CoA ligase (hexadecanoate transport via vectoral Co-A coupling) (FACOAL160t2pp)
   Hexadecanoate (n-C16:0) [periplasm] + H+ [periplasm] + ATP [cytoplasm] + CoA [cytoplasm] → H+ [cytoplasm] + Diphosphate [cytoplasm] + Palmitoyl-CoA (n-C16:0CoA) [cytoplasm] + AMP [cytoplasm]
   Genes: G_WP_064527145__46__1 [WP_064527145.1] or G_WP_064523758__46__1 [WP_064523758.1] or G_WP_064525552__46__1 [WP_064525552.1] or G_WP_064527993__46__1 [WP_064527993.1] or G_WP_054504073__46__1 [WP_054504073.1] or G_WP_064525263__46__1 [WP_064525263.1] or G_WP_064525183__46__1 [WP_064525183.1] or G_WP_231133088__46__1 [WP_231133088.1] or G_WP_064525922__46__1 [WP_064525922.1] or G_WP_054503075__46__1 [WP_054503075.1] or G_WP_064523463__46__1 [WP_064523463.1] or G_WP_064523463__46__1 [WP_064523463.1] or G_WP_064522613__46__1 [WP_064522613.1] or G_WP_064527332__46__1 [WP_064527332.1] or G_WP_064527749__46__1 [WP_064527749.1]

24. Fatty-acid-CoA thioesterase (hexadecanoate) (FACOAE160), EC 3.1.2.22, 3.1.2.2
   Palmitoyl-CoA (n-C16:0CoA) + H2O → H+ + Hexadecanoate (n-C16:0) + CoA  (cytoplasm)
   Genes: G_WP_054503644__46__1 [WP_054503644.1]

25. Acyl-[acyl-carrier-protein] synthetase  (n-C16:0) (AACPS3), EC 6.2.1.20
   ATP + Hexadecanoate (n-C16:0) + Acyl carrier protein → Diphosphate + AMP + Palmitoyl-ACP (n-C16:0ACP)  (cytoplasm)
   Genes: acpP [WP_005012191.1]

26. 3-oxoacyl-[acyl-carrier-protein] synthase (n-C18:0) (3OAS180), EC 2.3.1.41
   H+ + Malonyl-[acyl-carrier protein] + Palmitoyl-ACP (n-C16:0ACP) → 3-Oxooctadecanoyl-[acyl-carrier protein] + CO2 + Acyl carrier protein  (cytoplasm)
   Genes: G_WP_064523990__46__1 [WP_064523990.1]

27. 3-oxoacyl-[acyl-carrier-protein] reductase (n-C18:0) (3OAR180), EC 1.1.1.100
   H+ + NADPH + 3-Oxooctadecanoyl-[acyl-carrier protein] ⇌ (R)-3-Hydroxyoctadecanoyl-[acyl-carrier protein] + NADP+  (cytoplasm)
   Genes: G_WP_054501557__46__1 [WP_054501557.1]

28. 3-hydroxyacyl-[acyl-carrier-protein] dehydratase (n-C18:0) (3HAD180), EC 4.2.1.61, 4.2.1.-, 2.3.1.-
   (R)-3-Hydroxyoctadecanoyl-[acyl-carrier protein] → Trans-octadec-2-enoyl-[acyl-carrier protein] + H2O  (cytoplasm)
   Genes: fabZ [WP_006385190.1]

29. Enoyl-[acyl-carrier-protein] reductase (NADH) (n-C18:0) (EAR180x), EC 1.3.1.9
   H+ + Trans-octadec-2-enoyl-[acyl-carrier protein] + NADH → NAD+ + Octadecanoyl-ACP (n-C18:0ACP)  (cytoplasm)
   Genes: G_WP_006388687__46__1 [WP_006388687.1] or G_WP_054502877__46__1 [WP_054502877.1] or G_WP_054501007__46__1 [WP_054501007.1]

30. Enoyl-[acyl-carrier-protein] reductase (NADPH) (n-C18:0) (EAR180y), EC 1.3.1.10
   H+ + Trans-octadec-2-enoyl-[acyl-carrier protein] + NADPH → NADP+ + Octadecanoyl-ACP (n-C18:0ACP)  (cytoplasm)
   Genes: G_WP_064523434__46__1 [WP_064523434.1] or G_WP_081273654__46__1 [WP_081273654.1]

31. Acyl-[acyl-carrier-protein] synthetase (n-C14:0) (AACPS1), EC 6.2.1.20
   ATP + Tetradecanoate (n-C14:0) + Acyl carrier protein → Diphosphate + AMP + Myristoyl-ACP (n-C14:0ACP)  (cytoplasm)
   Genes: acpP [WP_005012191.1]

32. 3-oxoacyl-[acyl-carrier-protein] synthase (n-C16:0) (3OAS160), EC 2.3.1.86
   H+ + Malonyl-[acyl-carrier protein] + Myristoyl-ACP (n-C14:0ACP) → 3-Oxohexadecanoyl-[acyl-carrier protein] + CO2 + Acyl carrier protein  (cytoplasm)
   Genes: G_WP_054501556__46__1 [WP_054501556.1]

33. 3-oxoacyl-[acyl-carrier-protein] reductase (n-C16:0) (3OAR160), EC 2.3.1.86, 2.3.1.-, 2.3.1.85, 1.1.1.100
   H+ + NADPH + 3-Oxohexadecanoyl-[acyl-carrier protein] ⇌ NADP+ + R-3-hydroxypalmitoyl-[acyl-carrier protein]  (cytoplasm)
   Genes: G_WP_054501557__46__1 [WP_054501557.1]

34. 3-hydroxyacyl-[acyl-carrier-protein] dehydratase (n-C16:0) (3HAD160), EC 2.3.1.85, 2.3.1.86, 4.2.1.61, 4.2.1.59, 2.3.1.-
   R-3-hydroxypalmitoyl-[acyl-carrier protein] → Trans-Hexadec-2-enoyl-[acyl-carrier protein] + H2O  (cytoplasm)
   Genes: fabZ [WP_006385190.1]

35. Enoyl-[acyl-carrier-protein] reductase (NADH) (n-C16:0) (EAR160x), EC 1.3.1.9
   H+ + Trans-Hexadec-2-enoyl-[acyl-carrier protein] + NADH → NAD+ + Palmitoyl-ACP (n-C16:0ACP)  (cytoplasm)
   Genes: G_WP_006388687__46__1 [WP_006388687.1] or G_WP_054502877__46__1 [WP_054502877.1] or G_WP_054501007__46__1 [WP_054501007.1]

36. Enoyl-[acyl-carrier-protein] reductase (NADPH) (n-C16:0) (EAR160y), EC 1.3.1.10
   H+ + Trans-Hexadec-2-enoyl-[acyl-carrier protein] + NADPH → NADP+ + Palmitoyl-ACP (n-C16:0ACP)  (cytoplasm)
   Genes: G_WP_054501007__46__1 [WP_054501007.1]

37. Acyl-[acyl-carrier-protein] synthetase  (n-C14:1) (AACPS2), EC 6.2.1.20
   ATP + Tetradecenoate (n-C14:1) + Acyl carrier protein → Cis-tetradec-7-enoyl-[acyl-carrier protein] (n-C14:1) + Diphosphate + AMP  (cytoplasm)
   Genes: acpP [WP_005012191.1]

38. 3-oxoacyl-[acyl-carrier-protein] synthase (n-C16:1) (3OAS161), EC 2.3.1.41
   H+ + Cis-tetradec-7-enoyl-[acyl-carrier protein] (n-C14:1) + Malonyl-[acyl-carrier protein] → 3-oxo-cis-palm-9-eoyl-[acyl-carrier protein] + CO2 + Acyl carrier protein  (cytoplasm)
   Genes: G_WP_064523990__46__1 [WP_064523990.1]

39. 3-oxoacyl-[acyl-carrier-protein] reductase (n-C16:1) (3OAR161), EC 1.1.1.100
   H+ + 3-oxo-cis-palm-9-eoyl-[acyl-carrier protein] + NADPH → (R)-3-hydroxy-cis-palm-9-eoyl-[acyl-carrier protein] + NADP+  (cytoplasm)
   Genes: G_WP_054501557__46__1 [WP_054501557.1]

40. 3-hydroxyacyl-[acyl-carrier-protein] dehydratase (n-C16:1) (3HAD161), EC 4.2.1.61
   (R)-3-hydroxy-cis-palm-9-eoyl-[acyl-carrier protein] → Trans-3-cis-9-palmitoleoyl-[acyl-carrier protein] + H2O  (cytoplasm)
   Genes: fabZ [WP_006385190.1]

41. Enoyl-[acyl-carrier-protein] reductase (NADH) (n-C16:1) (EAR161x), EC 1.3.1.9
   H+ + Trans-3-cis-9-palmitoleoyl-[acyl-carrier protein] + NADH → NAD+ + Cis-hexadec-9-enoyl-[acyl-carrier protein] (n-C16:1)  (cytoplasm)
   Genes: G_WP_006388687__46__1 [WP_006388687.1] or G_WP_054502877__46__1 [WP_054502877.1] or G_WP_054501007__46__1 [WP_054501007.1]

42. 3-oxoacyl-[acyl-carrier-protein] synthase (n-C18:1) (3OAS181), EC 2.3.1.179
   H+ + Cis-hexadec-9-enoyl-[acyl-carrier protein] (n-C16:1) + Malonyl-[acyl-carrier protein] → 3-oxo-cis-vacc-11-enoyl-[acyl-carrier protein] + CO2 + Acyl carrier protein  (cytoplasm)
   Genes: G_WP_054501556__46__1 [WP_054501556.1]

43. 3-oxoacyl-[acyl-carrier-protein] reductase (n-C18:1) (3OAR181), EC 1.1.1.100
   H+ + 3-oxo-cis-vacc-11-enoyl-[acyl-carrier protein] + NADPH → NADP+ + (R)-3-hydroxy-cis-vacc-11-enoyl-[acyl-carrier protein]  (cytoplasm)
   Genes: G_WP_054501557__46__1 [WP_054501557.1]

44. 3-hydroxyacyl-[acyl-carrier-protein] dehydratase (n-C18:1) (3HAD181), EC 4.2.1.61
   (R)-3-hydroxy-cis-vacc-11-enoyl-[acyl-carrier protein] → Trans-3-cis-11-vacceoyl-[acyl-carrier protein] + H2O  (cytoplasm)
   Genes: fabZ [WP_006385190.1]

45. Enoyl-[acyl-carrier-protein] reductase (NADH) (n-C18:1) (EAR181x), EC 1.3.1.9
   H+ + Trans-3-cis-11-vacceoyl-[acyl-carrier protein] + NADH → NAD+ + Cis-octadec-11-enoyl-[acyl-carrier protein] (n-C18:1)  (cytoplasm)
   Genes: G_WP_006388687__46__1 [WP_006388687.1] or G_WP_054502877__46__1 [WP_054502877.1] or G_WP_054501007__46__1 [WP_054501007.1]

46. Enoyl-[acyl-carrier-protein] reductase (NADPH) (n-C18:1) (EAR181y), EC 1.3.1.10
   H+ + Trans-3-cis-11-vacceoyl-[acyl-carrier protein] + NADPH → NADP+ + Cis-octadec-11-enoyl-[acyl-carrier protein] (n-C18:1)  (cytoplasm)
   Genes: G_WP_054501007__46__1 [WP_054501007.1]

47. Acyl-[acyl-carrier-protein] synthetase  (n-C16:1) (AACPS4)
   Hexadecenoate (n-C16:1) + ATP + Acyl carrier protein → Cis-hexadec-9-enoyl-[acyl-carrier protein] (n-C16:1) + Diphosphate + AMP  (cytoplasm)
   Genes: acpP [WP_005012191.1]

48. Acyl-[acyl-carrier-protein] synthetase  (n-C18:1) (AACPS5)
   Octadecenoate (n-C18:1) + ATP + Acyl carrier protein → Diphosphate + Cis-octadec-11-enoyl-[acyl-carrier protein] (n-C18:1) + AMP  (cytoplasm)
   Genes: acpP [WP_005012191.1]

49. Acyl-[acyl-carrier-protein] synthetase  (n-C8:0) (AACPS9), EC 6.2.1.
   Octanoate (n-C8:0) + ATP + Acyl carrier protein → Diphosphate + Octanoyl-ACP (n-C8:0ACP) + AMP  (cytoplasm)
   Genes: acpP [WP_005012191.1] and G_WP_054503391__46__1 [WP_054503391.1]

50. 3-oxoacyl-[acyl-carrier-protein] synthase (n-C10:0) (3OAS100), EC 2.3.1.86
   H+ + Octanoyl-ACP (n-C8:0ACP) + Malonyl-[acyl-carrier protein] → 3-Oxodecanoyl-[acyl-carrier protein] + CO2 + Acyl carrier protein  (cytoplasm)
   Genes: G_WP_054501556__46__1 [WP_054501556.1]

51. 3-oxoacyl-[acyl-carrier-protein] reductase (n-C10:0) (3OAR100), EC 2.3.1.86, 2.3.1.-, 2.3.1.85, 1.1.1.100
   H+ + 3-Oxodecanoyl-[acyl-carrier protein] + NADPH ⇌ NADP+ + (R)-3-Hydroxydecanoyl-[acyl-carrier protein]  (cytoplasm)
   Genes: G_WP_054501557__46__1 [WP_054501557.1]

52. 3-hydroxyacyl-[acyl-carrier-protein] dehydratase (n-C10:0) (3HAD100), EC 2.3.1.85, 4.2.1.58, 4.2.1.60, 2.3.1.86, 4.2.1.61, 4.2.1.59, 2.3.1.-
   (R)-3-Hydroxydecanoyl-[acyl-carrier protein] → Trans-Dec-2-enoyl-[acyl-carrier protein] + H2O  (cytoplasm)
   Genes: fabZ [WP_006385190.1]

53. Enoyl-[acyl-carrier-protein] reductase (NADH) (n-C10:0) (EAR100x), EC 2.3.1.-
   H+ + Trans-Dec-2-enoyl-[acyl-carrier protein] + NADH → NAD+ + Decanoyl-ACP (n-C10:0ACP)  (cytoplasm)
   Genes: G_WP_054501007__46__1 [WP_054501007.1]

54. 3-oxoacyl-[acyl-carrier-protein] synthase (n-C12:0) (3OAS120), EC 2.3.1.86
   H+ + Decanoyl-ACP (n-C10:0ACP) + Malonyl-[acyl-carrier protein] → 3-Oxododecanoyl-[acyl-carrier protein] + CO2 + Acyl carrier protein  (cytoplasm)
   Genes: G_WP_054501556__46__1 [WP_054501556.1]

55. 3-oxoacyl-[acyl-carrier-protein] reductase (n-C12:0) (3OAR120), EC 2.3.1.86, 2.3.1.-, 2.3.1.85, 1.1.1.100
   H+ + NADPH + 3-Oxododecanoyl-[acyl-carrier protein] ⇌ NADP+ + (R)-3-Hydroxydodecanoyl-[acyl-carrier protein]  (cytoplasm)
   Genes: G_WP_054501557__46__1 [WP_054501557.1]

56. 3-hydroxyacyl-[acyl-carrier-protein] dehydratase (n-C12:0) (3HAD120), EC 2.3.1.85, 4.2.1.58, 4.2.1.60, 2.3.1.86, 4.2.1.61, 4.2.1.59, 2.3.1.-
   (R)-3-Hydroxydodecanoyl-[acyl-carrier protein] → H2O + Trans-Dodec-2-enoyl-[acyl-carrier protein]  (cytoplasm)
   Genes: fabZ [WP_006385190.1]

57. Enoyl-[acyl-carrier-protein] reductase (NADH) (n-C12:0) (EAR120x), EC 2.3.1.-
   H+ + Trans-Dodec-2-enoyl-[acyl-carrier protein] + NADH → NAD+ + Dodecanoyl-ACP (n-C12:0ACP)  (cytoplasm)
   Genes: G_WP_054501007__46__1 [WP_054501007.1]

58. 3-oxoacyl-[acyl-carrier-protein] synthase (n-C14:0) (3OAS140), EC 2.3.1.86
   H+ + Dodecanoyl-ACP (n-C12:0ACP) + Malonyl-[acyl-carrier protein] → 3-Oxotetradecanoyl-[acyl-carrier protein] + CO2 + Acyl carrier protein  (cytoplasm)
   Genes: G_WP_054501556__46__1 [WP_054501556.1]

59. 3-oxoacyl-[acyl-carrier-protein] reductase (n-C14:0) (3OAR140), EC 2.3.1.86, 2.3.1.-, 2.3.1.85, 1.1.1.100
   H+ + NADPH + 3-Oxotetradecanoyl-[acyl-carrier protein] ⇌ NADP+ + (R)-3-Hydroxytetradecanoyl-[acyl-carrier protein]  (cytoplasm)
   Genes: G_WP_054501557__46__1 [WP_054501557.1]

60. 3-hydroxyacyl-[acyl-carrier-protein] dehydratase (n-C14:0) (3HAD140), EC 2.3.1.85, 2.3.1.86, 4.2.1.61, 4.2.1.59, 2.3.1.-
   (R)-3-Hydroxytetradecanoyl-[acyl-carrier protein] → H2O + Trans-Tetradec-2-enoyl-[acyl-carrier protein]  (cytoplasm)
   Genes: fabZ [WP_006385190.1]

61. Enoyl-[acyl-carrier-protein] reductase (NADPH) (n-C14:0) (EAR140y), EC 2.3.1.86
   H+ + Trans-Tetradec-2-enoyl-[acyl-carrier protein] + NADPH → NADP+ + Myristoyl-ACP (n-C14:0ACP)  (cytoplasm)
   Genes: G_WP_054501007__46__1 [WP_054501007.1]

62. Enoyl-[acyl-carrier-protein] reductase (NADH) (n-C14:0) (EAR140x), EC 2.3.1.-
   H+ + Trans-Tetradec-2-enoyl-[acyl-carrier protein] + NADH → NAD+ + Myristoyl-ACP (n-C14:0ACP)  (cytoplasm)
   Genes: G_WP_054501007__46__1 [WP_054501007.1]

63. Acyl-[acyl-carrier-protein] synthetase  (n-C18:0) (AACPS6), EC 6.2.1.20
   Octadecanoate (n-C18:0) + ATP + Acyl carrier protein → Diphosphate + Octadecanoyl-ACP (n-C18:0ACP) + AMP  (cytoplasm)
   Genes: acpP [WP_005012191.1]

64. Acyl-[acyl-carrier-protein] synthetase  (n-C12:0) (AACPS7), EC 6.2.1.
   ATP + Dodecanoate (n-C12:0) + Acyl carrier protein → Diphosphate + Dodecanoyl-ACP (n-C12:0ACP) + AMP  (cytoplasm)
   Genes: acpP [WP_005012191.1]

65. Acyl-[acyl-carrier-protein] synthetase  (n-C10:0) (AACPS8), EC 6.2.1.20
   Decanoate (n-C10:0) + ATP + Acyl carrier protein → Diphosphate + Decanoyl-ACP (n-C10:0ACP) + AMP  (cytoplasm)
   Genes: G_WP_054501414__46__1 [WP_054501414.1]

66. Enoyl-[acyl-carrier-protein] reductase (NADPH) (n-C12:0) (EAR120y), EC 2.3.1.86
   H+ + Trans-Dodec-2-enoyl-[acyl-carrier protein] + NADPH → NADP+ + Dodecanoyl-ACP (n-C12:0ACP)  (cytoplasm)
   Genes: G_WP_054501007__46__1 [WP_054501007.1]

67. Enoyl-[acyl-carrier-protein] reductase (NADPH) (n-C10:0) (EAR100y), EC 2.3.1.86
   H+ + Trans-Dec-2-enoyl-[acyl-carrier protein] + NADPH → NADP+ + Decanoyl-ACP (n-C10:0ACP)  (cytoplasm)
   Genes: G_WP_054501007__46__1 [WP_054501007.1]

68. Enoyl-[acyl-carrier-protein] reductase (NADPH) (n-C16:1) (EAR161y), EC 1.3.1.10
   H+ + Trans-3-cis-9-palmitoleoyl-[acyl-carrier protein] + NADPH → Cis-hexadec-9-enoyl-[acyl-carrier protein] (n-C16:1) + NADP+  (cytoplasm)
   Genes: G_WP_054501007__46__1 [WP_054501007.1]

69. Fatty-acid-CoA ligase (octadecanoate transport via vectoral Co-A coupling) (FACOAL180t2pp)
   H+ [periplasm] + ATP [cytoplasm] + Octadecanoate (n-C18:0) [periplasm] + CoA [cytoplasm] → H+ [cytoplasm] + Diphosphate [cytoplasm] + Stearoyl-CoA (n-C18:0CoA) [cytoplasm] + AMP [cytoplasm]
   Genes: G_WP_064527145__46__1 [WP_064527145.1] or G_WP_064523758__46__1 [WP_064523758.1] or G_WP_064525552__46__1 [WP_064525552.1] or G_WP_064527993__46__1 [WP_064527993.1] or G_WP_054504073__46__1 [WP_054504073.1] or G_WP_064525263__46__1 [WP_064525263.1] or G_WP_064525183__46__1 [WP_064525183.1] or G_WP_231133088__46__1 [WP_231133088.1] or G_WP_064525922__46__1 [WP_064525922.1] or G_WP_054503075__46__1 [WP_054503075.1] or G_WP_064523463__46__1 [WP_064523463.1] or G_WP_064523463__46__1 [WP_064523463.1] or G_WP_064522613__46__1 [WP_064522613.1] or G_WP_064527332__46__1 [WP_064527332.1] or G_WP_064527749__46__1 [WP_064527749.1]

70. Fatty-acid-CoA thioesterase (octadecanoate) (FACOAE180), EC 3.1.2.2
   H2O + Stearoyl-CoA (n-C18:0CoA) → H+ + Octadecanoate (n-C18:0) + CoA  (cytoplasm)
   Genes: G_WP_064526458__46__1 [WP_064526458.1]

71. Undecaprenyl-diphosphatase (UDCPDP)
   Undecaprenyl diphosphate + H2O → H+ + Phosphate + Undecaprenyl phosphate  (cytoplasm)
   Genes: G_WP_064524860__46__1 [WP_064524860.1] or G_WP_054503102__46__1 [WP_054503102.1]

72. Undecaprenyl-diphosphatase (periplasm) (UDCPDPpp)
   Undecaprenyl diphosphate + H2O → H+ + Undecaprenyl phosphate + Phosphate  (periplasm)
   Genes: G_WP_064524860__46__1 [WP_064524860.1] or G_WP_054503102__46__1 [WP_054503102.1]

73. 3-oxoacyl-[acyl-carrier-protein] synthase (n-C12:1) (3OAS121), EC 2.3.1.41
   H+ + Malonyl-[acyl-carrier protein] + Cis-dec-3-enoyl-[acyl-carrier protein] (n-C10:1) → 3-oxo-cis-dodec-5-enoyl-[acyl-carrier protein] + CO2 + Acyl carrier protein  (cytoplasm)
   Genes: G_WP_064523990__46__1 [WP_064523990.1]

74. 3-oxoacyl-[acyl-carrier-protein] reductase (n-C12:1) (3OAR121), EC 1.1.1.100
   3-oxo-cis-dodec-5-enoyl-[acyl-carrier protein] + H+ + NADPH → NADP+ + (R)-3-hydroxy-cis-dodec-5-enoyl-[acyl-carrier protein]  (cytoplasm)
   Genes: G_WP_054501557__46__1 [WP_054501557.1]

75. 3-hydroxyacyl-[acyl-carrier-protein] dehydratase (n-C12:1) (3HAD121), EC 4.2.1.61
   (R)-3-hydroxy-cis-dodec-5-enoyl-[acyl-carrier protein] → Trans-3-cis-5-dodecenoyl-[acyl-carrier protein] + H2O  (cytoplasm)
   Genes: fabZ [WP_006385190.1]

76. Enoyl-[acyl-carrier-protein] reductase (NADH) (n-C12:1) (EAR121x), EC 1.3.1.9
   H+ + Trans-3-cis-5-dodecenoyl-[acyl-carrier protein] + NADH → NAD+ + Cis-dodec-5-enoyl-[acyl-carrier protein] (n-C12:1)  (cytoplasm)
   Genes: G_WP_006388687__46__1 [WP_006388687.1] or G_WP_054502877__46__1 [WP_054502877.1] or G_WP_054501007__46__1 [WP_054501007.1]

77. 3-oxoacyl-[acyl-carrier-protein] synthase (n-C14:1) (3OAS141), EC 2.3.1.41
   H+ + Cis-dodec-5-enoyl-[acyl-carrier protein] (n-C12:1) + Malonyl-[acyl-carrier protein] → CO2 + 3-oxo-cis-myristol-7-eoyl-[acyl-carrier protein] + Acyl carrier protein  (cytoplasm)
   Genes: G_WP_064523990__46__1 [WP_064523990.1]

78. 3-oxoacyl-[acyl-carrier-protein] reductase (n-C14:1) (3OAR141), EC 1.1.1.100
   H+ + NADPH + 3-oxo-cis-myristol-7-eoyl-[acyl-carrier protein] → NADP+ + (R)-3-hydroxy-cis-myristol-7-eoyl-[acyl-carrier protein]  (cytoplasm)
   Genes: G_WP_054501557__46__1 [WP_054501557.1]

79. 3-hydroxyacyl-[acyl-carrier-protein] dehydratase (n-C14:1) (3HAD141), EC 4.2.1.61
   (R)-3-hydroxy-cis-myristol-7-eoyl-[acyl-carrier protein] → Trans-3-cis-7-myristoleoyl-[acyl-carrier protein] + H2O  (cytoplasm)
   Genes: fabZ [WP_006385190.1]

80. Enoyl-[acyl-carrier-protein] reductase (NADH) (n-C14:1) (EAR141x), EC 1.3.1.9
   H+ + Trans-3-cis-7-myristoleoyl-[acyl-carrier protein] + NADH → NAD+ + Cis-tetradec-7-enoyl-[acyl-carrier protein] (n-C14:1)  (cytoplasm)
   Genes: G_WP_006388687__46__1 [WP_006388687.1] or G_WP_054502877__46__1 [WP_054502877.1] or G_WP_054501007__46__1 [WP_054501007.1]

81. Enoyl-[acyl-carrier-protein] reductase (NADPH) (n-C14:1) (EAR141y), EC 1.3.1.10
   H+ + Trans-3-cis-7-myristoleoyl-[acyl-carrier protein] + NADPH → Cis-tetradec-7-enoyl-[acyl-carrier protein] (n-C14:1) + NADP+  (cytoplasm)
   Genes: G_WP_054501007__46__1 [WP_054501007.1]

82. Enoyl-[acyl-carrier-protein] reductase (NADPH) (n-C12:1) (EAR121y), EC 1.3.1.10
   H+ + Trans-3-cis-5-dodecenoyl-[acyl-carrier protein] + NADPH → NADP+ + Cis-dodec-5-enoyl-[acyl-carrier protein] (n-C12:1)  (cytoplasm)
   Genes: G_WP_054501007__46__1 [WP_054501007.1]

83. 3-oxoacyl-[acyl-carrier-protein] reductase (n-C4:0) (3OAR40), EC 1.1.1.100
   H+ + Acetoacetyl-ACP + NADPH ⇌ NADP+ + (3R)-3-Hydroxyacyl-[acyl-carrier protein]  (cytoplasm)
   Genes: G_WP_054501557__46__1 [WP_054501557.1]

84. 3-hydroxyacyl-[acyl-carrier-protein] dehydratase (n-C4:0) (3HAD40), EC 4.2.1.58
   (3R)-3-Hydroxyacyl-[acyl-carrier protein] → H2O + But-2-enoyl-[acyl-carrier protein]  (cytoplasm)
   Genes: fabZ [WP_006385190.1]

85. Enoyl-[acyl-carrier-protein] reductase (NADH) (n-C4:0) (EAR40x), EC 2.3.1.-
   H+ + But-2-enoyl-[acyl-carrier protein] + NADH → NAD+ + Butyryl-ACP (n-C4:0ACP)  (cytoplasm)
   Genes: G_WP_054501007__46__1 [WP_054501007.1]

86. 3-oxoacyl-[acyl-carrier-protein] synthase (n-C6:0) (3OAS60), EC 2.3.1.86
   H+ + Butyryl-ACP (n-C4:0ACP) + Malonyl-[acyl-carrier protein] → 3-Oxohexanoyl-[acyl-carrier protein] + CO2 + Acyl carrier protein  (cytoplasm)
   Genes: G_WP_054501556__46__1 [WP_054501556.1]

87. 3-oxoacyl-[acyl-carrier-protein] reductase (n-C6:0) (3OAR60), EC 2.3.1.86, 2.3.1.-, 2.3.1.85, 1.1.1.100
   3-Oxohexanoyl-[acyl-carrier protein] + H+ + NADPH ⇌ NADP+ + (R)-3-Hydroxyhexanoyl-[acyl-carrier protein]  (cytoplasm)
   Genes: G_WP_054501557__46__1 [WP_054501557.1]

88. 3-hydroxyacyl-[acyl-carrier-protein] dehydratase (n-C6:0) (3HAD60), EC 2.3.1.85, 4.2.1.58, 2.3.1.86, 4.2.1.59, 2.3.1.-
   (R)-3-Hydroxyhexanoyl-[acyl-carrier protein] → Trans-Hex-2-enoyl-[acyl-carrier protein] + H2O  (cytoplasm)
   Genes: fabZ [WP_006385190.1]

89. Enoyl-[acyl-carrier-protein] reductase (NADH) (n-C6:0) (EAR60x), EC 2.3.1.-
   H+ + Trans-Hex-2-enoyl-[acyl-carrier protein] + NADH → Hexanoyl-ACP (n-C6:0ACP) + NAD+  (cytoplasm)
   Genes: G_WP_054501007__46__1 [WP_054501007.1]

90. 3-oxoacyl-[acyl-carrier-protein] synthase (n-C8:0) (3OAS80), EC 2.3.1.86
   H+ + Hexanoyl-ACP (n-C6:0ACP) + Malonyl-[acyl-carrier protein] → CO2 + 3-Oxooctanoyl-[acyl-carrier protein] + Acyl carrier protein  (cytoplasm)
   Genes: G_WP_054501556__46__1 [WP_054501556.1]

91. 3-oxoacyl-[acyl-carrier-protein] reductase (n-C8:0) (3OAR80), EC 2.3.1.86, 2.3.1.-, 2.3.1.85, 1.1.1.100
   H+ + NADPH + 3-Oxooctanoyl-[acyl-carrier protein] ⇌ (R)-3-Hydroxyoctanoyl-[acyl-carrier protein] + NADP+  (cytoplasm)
   Genes: G_WP_054501557__46__1 [WP_054501557.1]

92. 3-hydroxyacyl-[acyl-carrier-protein] dehydratase (n-C8:0) (3HAD80), EC 2.3.1.85, 4.2.1.58, 2.3.1.86, 4.2.1.61, 4.2.1.59, 2.3.1.-
   (R)-3-Hydroxyoctanoyl-[acyl-carrier protein] → Trans-Oct-2-enoyl-[acyl-carrier protein] + H2O  (cytoplasm)
   Genes: fabZ [WP_006385190.1]

93. Enoyl-[acyl-carrier-protein] reductase (NADH) (n-C8:0) (EAR80x), EC 2.3.1.-
   H+ + Trans-Oct-2-enoyl-[acyl-carrier protein] + NADH → NAD+ + Octanoyl-ACP (n-C8:0ACP)  (cytoplasm)
   Genes: G_WP_054501007__46__1 [WP_054501007.1]

94. Enoyl-[acyl-carrier-protein] reductase (NADPH) (n-C8:0) (EAR80y), EC 2.3.1.86
   H+ + Trans-Oct-2-enoyl-[acyl-carrier protein] + NADPH → NADP+ + Octanoyl-ACP (n-C8:0ACP)  (cytoplasm)
   Genes: G_WP_054501007__46__1 [WP_054501007.1]

95. Enoyl-[acyl-carrier-protein] reductase (NADPH) (n-C6:0) (EAR60y), EC 2.3.1.86
   H+ + Trans-Hex-2-enoyl-[acyl-carrier protein] + NADPH → Hexanoyl-ACP (n-C6:0ACP) + NADP+  (cytoplasm)
   Genes: G_WP_054501007__46__1 [WP_054501007.1]

96. Enoyl-[acyl-carrier-protein] reductase (NADPH) (n-C4:0) (EAR40y), EC 2.3.1.86
   H+ + NADPH + But-2-enoyl-[acyl-carrier protein] → Butyryl-ACP (n-C4:0ACP) + NADP+  (cytoplasm)
   Genes: G_WP_054501007__46__1 [WP_054501007.1]

97. Fatty-acid-CoA ligase (octanoate transport via vectoral Co-A coupling) (FACOAL80t2pp)
   H+ [periplasm] + ATP [cytoplasm] + Octanoate (n-C8:0) [periplasm] + CoA [cytoplasm] → H+ [cytoplasm] + Octanoyl-CoA (n-C8:0CoA) [cytoplasm] + Diphosphate [cytoplasm] + AMP [cytoplasm]
   Genes: G_WP_064522613__46__1 [WP_064522613.1] or G_WP_054503075__46__1 [WP_054503075.1]

98. Fatty-acid-CoA ligase (hexanoate transport via vectoral Co-A coupling) (FACOAL60t2pp)
   H+ [periplasm] + ATP [cytoplasm] + Hexanoate (n-C6:0) [periplasm] + CoA [cytoplasm] → H+ [cytoplasm] + Diphosphate [cytoplasm] + Hexanoyl-CoA (n-C6:0CoA) [cytoplasm] + AMP [cytoplasm]
   Genes: G_WP_064522613__46__1 [WP_064522613.1] or G_WP_054503075__46__1 [WP_054503075.1]

99. Fatty-acid-CoA ligase (decanoate transport via vectoral Co-A coupling) (FACOAL100t2pp)
   H+ [periplasm] + ATP [cytoplasm] + CoA [cytoplasm] + Decanoate (n-C10:0) [periplasm] → H+ [cytoplasm] + Diphosphate [cytoplasm] + Decanoyl-CoA (n-C10:0CoA) [cytoplasm] + AMP [cytoplasm]
   Genes: G_WP_064522613__46__1 [WP_064522613.1] or G_WP_054503075__46__1 [WP_054503075.1]

100. Fatty-acid-CoA thioesterase (decanoate) (FACOAE100), EC 3.1.2.2
   H2O + Decanoyl-CoA (n-C10:0CoA) → Decanoate (n-C10:0) + H+ + CoA  (cytoplasm)
   Genes: G_WP_081273370__46__1 [WP_081273370.1]

101. Fatty-acid-CoA ligase (dodecanoate transport via vectoral Co-A coupling) (FACOAL120t2pp)
   H+ [periplasm] + ATP [cytoplasm] + Dodecanoate (n-C12:0) [periplasm] + CoA [cytoplasm] → H+ [cytoplasm] + Dodecanoyl-CoA (n-C12:0CoA) [cytoplasm] + Diphosphate [cytoplasm] + AMP [cytoplasm]
   Genes: G_WP_064522613__46__1 [WP_064522613.1] or G_WP_054503075__46__1 [WP_054503075.1]

102. Fatty-acid-CoA thioesterase (dodecanoate) (FACOAE120), EC 3.1.2.2
   Dodecanoyl-CoA (n-C12:0CoA) + H2O → H+ + Dodecanoate (n-C12:0) + CoA  (cytoplasm)

103. Fatty-acid-CoA ligase (octadecenoate transport via vectoral Co-A coupling) (FACOAL181t2pp)
   Octadecenoate (n-C18:1) [periplasm] + H+ [periplasm] + ATP [cytoplasm] + CoA [cytoplasm] → H+ [cytoplasm] + Octadecenoyl-CoA (n-C18:1CoA) [cytoplasm] + Diphosphate [cytoplasm] + AMP [cytoplasm]
   Genes: G_WP_064522613__46__1 [WP_064522613.1] or G_WP_054503075__46__1 [WP_054503075.1]

104. Fatty-acid-CoA ligase (tetradecenoate transport via vectoral Co-A coupling) (FACOAL141t2pp)
   H+ [periplasm] + ATP [cytoplasm] + Tetradecenoate (n-C14:1) [periplasm] + CoA [cytoplasm] → H+ [cytoplasm] + Tetradecenoyl-CoA (n-C14:1CoA) [cytoplasm] + Diphosphate [cytoplasm] + AMP [cytoplasm]
   Genes: G_WP_064522613__46__1 [WP_064522613.1] or G_WP_054503075__46__1 [WP_054503075.1]

105. Fatty-acid-CoA ligase (hexadecenoate transport via vectoral Co-A coupling) (FACOAL161t2pp)
   H+ [periplasm] + ATP [cytoplasm] + CoA [cytoplasm] + Hexadecenoate (n-C16:1) [periplasm] → H+ [cytoplasm] + Hexadecenoyl-CoA (n-C16:1CoA) [cytoplasm] + Diphosphate [cytoplasm] + AMP [cytoplasm]
   Genes: G_WP_064522613__46__1 [WP_064522613.1] or G_WP_054503075__46__1 [WP_054503075.1]

106. Fatty-acid-CoA thioesterase (hexadecenoate) (FACOAE161)
   Hexadecenoyl-CoA (n-C16:1CoA) + H2O → H+ + Hexadecenoate (n-C16:1) + CoA  (cytoplasm)
   Genes: G_WP_054503644__46__1 [WP_054503644.1]

107. D-alanine-D-alanine ligase (reversible) (ALAALAr), EC 6.3.2.4
   ATP + 2 D-Alanine ⇌ H+ + ADP + Phosphate + D-Alanyl-D-alanine  (cytoplasm)
   Genes: G_WP_064527139__46__1 [WP_064527139.1]

108. ?-D-xyloside xylohydrolase (XYHDL)
   Isoprimeverose + H2O → D-Glucose + D-Xylose  (cytoplasm)
   Genes: G_WP_054501894__46__1 [WP_054501894.1]

109. Glutamine-fructose-6-phosphate transaminase (GF6PTA), EC 2.6.1.16
   L-Glutamine + D-Fructose 6-phosphate → L-Glutamate + D-Glucosamine 6-phosphate  (cytoplasm)
   Genes: G_WP_064524576__46__1 [WP_064524576.1]

110. DTDP-4-amino-4,6-dideoxy-D-glucose transaminase (TDPAGTA), EC 2.6.1.59
   DTDP-4-dehydro-6-deoxy-D-glucose + L-Glutamate → 2-Oxoglutarate + DTDP-4-amino-4,6-dideoxy-D-galactose  (cytoplasm)
   Genes: G_WP_064526761__46__1 [WP_064526761.1]

111. Glutamate racemase (GLUR), EC 5.1.1.3
   D-Glutamate ⇌ L-Glutamate  (cytoplasm)
   Genes: G_WP_064528396__46__1 [WP_064528396.1]

112. Glucose-1-phosphate thymidylyltransferase (G1PTT), EC 2.7.7.24
   H+ + DTTP + D-Glucose 1-phosphate → Diphosphate + DTDPglucose  (cytoplasm)
   Genes: G_WP_064526808__46__1 [WP_064526808.1]

113. DTDPglucose 4,6-dehydratase (TDPGDH), EC 4.2.1.46
   DTDPglucose → DTDP-4-dehydro-6-deoxy-D-glucose + H2O  (cytoplasm)
   Genes: G_WP_064526812__46__1 [WP_064526812.1] or G_WP_064526812__46__1 [WP_064526812.1]

114. DTDP-4-dehydrorhamnose 3,5-epimerase (TDPDRE), EC 5.1.3.13
   DTDP-4-dehydro-6-deoxy-D-glucose → DTDP-4-dehydro-6-deoxy-L-mannose  (cytoplasm)
   Genes: G_WP_064526806__46__1 [WP_064526806.1]

115. DTDP-4-dehydrorhamnose reductase (TDPDRR), EC 1.1.1.133
   H+ + NADPH + DTDP-4-dehydro-6-deoxy-L-mannose → NADP+ + DTDP-L-rhamnose  (cytoplasm)
   Genes: G_WP_064526967__46__1 [WP_064526967.1] or G_WP_064526810__46__1 [WP_064526810.1]

Genes: G_WP_054501106__46__1, G_WP_064524572__46__1, G_WP_064527080__46__1, G_WP_054503733__46__1, acpP, G_WP_049071384__46__1, G_WP_054501770__46__1, G_WP_064527137__46__1, G_WP_054503055__46__1, G_WP_054503053__46__1, G_WP_064527147__46__1, G_WP_049072914__46__1, G_WP_064528585__46__1, G_WP_054500664__46__1, G_WP_064527145__46__1, G_WP_064523758__46__1, G_WP_064525552__46__1, G_WP_064527993__46__1, G_WP_054504073__46__1, G_WP_064525263__46__1, G_WP_064525183__46__1, G_WP_231133088__46__1, G_WP_064525922__46__1, G_WP_054503075__46__1, G_WP_064523463__46__1, G_WP_064522613__46__1, G_WP_064527332__46__1, G_WP_064527749__46__1, G_WP_064524860__46__1, G_WP_054503102__46__1, G_WP_054503644__46__1, G_WP_054503391__46__1, G_WP_064523990__46__1, G_WP_006388687__46__1, G_WP_054502877__46__1, G_WP_054501007__46__1, G_WP_054501557__46__1, fabZ, G_WP_064523434__46__1, G_WP_081273654__46__1, G_WP_054501556__46__1, G_WP_054503052__46__1, G_WP_064527135__46__1, G_WP_054501917__46__1, G_WP_064527139__46__1, G_WP_064527133__46__1, G_WP_081273370__46__1, G_WP_054503056__46__1, G_WP_064524573__46__1, G_WP_054502611__46__1, G_WP_054501414__46__1, G_WP_054501894__46__1, G_WP_064526458__46__1, G_WP_064524576__46__1, G_WP_064526806__46__1, G_WP_064526761__46__1, G_WP_064526967__46__1, G_WP_064526810__46__1, G_WP_064526812__46__1, G_WP_064526808__46__1, G_WP_064528396__46__1, G_WP_155755505__46__1, G_WP_064523877__46__1